# DNA replication - Leptolyngbya sp. 15MV
KEGG pathway lepv03030
Organism: Leptolyngbya sp. 15MV (Prokaryotes > Bacteria > Cyanobacteriota > Leptolyngbya)
The steps and any description are KEGG's general ones. This genome's genes are matched to them by orthology.
Only part of this genome's gene assignments is listed here.
Class: Genetic Information Processing > Replication and repair

## Genes
dnaE (J4558_00445): DNA polymerase III subunit alpha [K02337; EC 2.7.7.7]
dnaN (J4558_04495): DNA polymerase III subunit beta [K02338; EC 2.7.7.7]
dnaN (J4558_08430): DNA polymerase III subunit beta [K02338; EC 2.7.7.7]
dnaQ (J4558_21775): DNA polymerase III subunit epsilon [K02342; EC 2.7.7.7]
dnaX (J4558_16975): DNA polymerase III subunit gamma/tau [K02343; EC 2.7.7.7]
ssb (J4558_03400): single-strand DNA-binding protein [K03111]
ssb (J4558_12175): single-strand DNA-binding protein [K03111]
rnhA (J4558_04065): ribonuclease HI [K03469; EC 3.1.26.4]
rnhA (J4558_15680): ribonuclease HI [K03469; EC 3.1.26.4]
rnhA (J4558_19310): ribonuclease HI [K03469; EC 3.1.26.4]
